Cardiolipin Biosynthesis CL(i-13:0/i-24:0/i-18:0/a-13:0)[rac] (PW567185)

Organism: Mus musculus
Category: Metabolic
Propagated by homology from PW520251

Reactions among these elements
1. Dihydroxyacetone phosphate + NADH => Glycerol 3-phosphate + NAD; catalysed by Glycerol-3-phosphate dehydrogenase [NAD(+)], cytoplasmic (Gpd1)
2. Isotridecanoyl-CoA + Glycerol 3-phosphate => Coenzyme A + LysoPA(i-13:0/0:0); catalysed by Glycerol-3-phosphate acyltransferase
3. LysoPA(i-13:0/0:0) + Isotetracosanoyl-CoA => PA(i-13:0/i-24:0) + Coenzyme A; catalysed by 1-Acyl-sn-glycerol-3-phosphate acyltransferase epsilon
4. Cytidine triphosphate + PA(i-13:0/i-24:0) => Pyrophosphate + CDP-DG(i-13:0/i-24:0); catalysed by Phosphatidate cytidylyltransferase 2
5. CDP-DG(i-13:0/i-24:0) + Glycerol 3-phosphate => PGP(i-13:0/i-24:0) + Cytidine monophosphate; catalysed by CDP-diacylglycerol--glycerol-3-phosphate 3-phosphatidyltransferase, mitochondrial

Proteins
Glycerol-3-phosphate dehydrogenase [NAD(+)], cytoplasmic (Gpd1, P13707); Glycerol-3-phosphate dehydrogenase [NAD(+)], cytoplasmic (Gpd1, Q5DTS5); 1-Acyl-sn-glycerol-3-phosphate acyltransferase epsilon (Agpat5, Q9D1E8); 1-acyl-sn-glycerol-3-phosphate acyltransferase epsilon (Agpat5, Q8CGN6); Phosphatidate cytidylyltransferase 2 (Cds2, Q99L43); Phosphatidate cytidylyltransferase 2 (Cds2, Q6NSU1); CDP-diacylglycerol--glycerol-3-phosphate 3-phosphatidyltransferase, mitochondrial (Pgs1, Q8BHF7); CDP-diacylglycerol--glycerol-3-phosphate 3-phosphatidyltransferase, mitochondrial (Pgs1, Q8R4R7); Phosphatidylglycerophosphatase and protein-tyrosine phosphatase 1 (Ptpmt1, Q66GT5); Phosphatidylglycerophosphatase and protein-tyrosine phosphatase 1 (Ptpmt1, Q9D622); Glycerol-3-phosphate acyltransferase; Cardiolipin synthase

Genes in the diagram
Gpam, Crls1

Metabolites
CDP-DG(i-13:0/i-24:0); CDP-DG(i-18:0/a-13:0); Coenzyme A; Cytidine monophosphate; Cytidine triphosphate; Dihydroxyacetone phosphate; Glycerol 3-phosphate; Hydrogen Ion; Isotetracosanoyl-CoA; Isotridecanoyl-CoA; LysoPA(i-13:0/0:0); NAD; NADH; PA(i-13:0/i-24:0); PG(16:0/16:0); PGP(i-13:0/i-24:0); Phosphate; Pyrophosphate; Water

Description
Cardiolipin (CL) is an important component of the inner mitochondrial membrane where it constitutes about 20% of the total lipid composition. It is essential for the optimal function of numerous enzymes that are involved in mitochondrial energy metabolism (Wikipedia). Cardiolipin biosynthesis occurs mainly in the mitochondria, but there also exists an alternative synthesis route for CDP-diacylglycerol that takes place in the endoplasmic reticulum. This second route may supplement this pathway. All membrane-localized enzymes are coloured dark green in the image. First, dihydroxyacetone phosphate (or glycerone phosphate) from glycolysis is used by the cytosolic enzyme glycerol-3-phosphate dehydrogenase [NAD(+)] to synthesize sn-glycerol 3-phosphate. Second, the mitochondrial outer membrane enzyme glycerol-3-phosphate acyltransferase esterifies an acyl-group to the sn-1 position of sn-glycerol 3-phosphate to form 1-acyl-sn-glycerol 3-phosphate (lysophosphatidic acid or LPA). Third, the enzyme 1-acyl-sn-glycerol-3-phosphate acyltransferase converts LPA into phosphatidic acid (PA or 1,2-diacyl-sn-glycerol 3-phosphate) by esterifying an acyl-group to the sn-2 position of the glycerol backbone. PA is then transferred to the inner mitochondrial membrane to continue cardiolipin synthesis. Fourth, magnesium-dependent phosphatidate cytidylyltransferase catalyzes the conversion of PA into CDP-diacylglycerol. Fifth, CDP-diacylglycerol--glycerol-3-phosphate 3-phosphatidyltransferase synthesizes phosphatidylglycerophosphate (PGP). Sixth, phosphatidylglycerophosphatase and protein-tyrosine phosphatase dephosphorylates PGP to form phosphatidylglycerol (PG). Last, cardiolipin synthase catalyzes the synthesis of cardiolipin by transferring a phosphatidyl group from a second CDP-diacylglycerol to PG. It requires a divalent metal cation cofactor.